Methylglyoxal Metabolism in an organism or community that the file does not name
Subsystem of LrGG_Model (egreen18/LrGG_GEM), a genome-scale metabolic model of an organism or community that the file does not name. It holds 4 reactions and 7 genes.
The model file names no subsystems; reactions are grouped by the subsystem or pathway that their identifiers have in BiGG, VMH, KEGG or MetaCyc, so a group may be only a fragment of its pathway.

reaction | equation | compartment | EC | gene rule | PMID
Methylglyoxal synthase | Dihydroxyacetone phosphate => Phosphate + Methylglyoxal | cytosol | 4.2.3.3 | lcl_NC_013198_1_prot_WP_005687280_1_1944 (can also be spontaneous) | -
Aldose reductase (methylglyoxal) | H+ + NADPH + Methylglyoxal => NADP+ + Acetol | cytosol | 1.1.1.- | lcl_NC_013198_1_prot_WP_005684180_1_599 or lcl_NC_013198_1_prot_WP_005691959_1_727 or lcl_NC_013198_1_prot_WP_005717289_1_2558 | -
Lactoylglutathione lyase | Methylglyoxal + Reduced glutathione => (R)-S-Lactoylglutathione | cytosol | 4.4.1.5 | lcl_NC_013198_1_prot_WP_014569721_1_1702 | -
Hydroxyacylglutathione hydrolase | H2O + (R)-S-Lactoylglutathione => H+ + D-Lactate + Reduced glutathione | cytosol | 3.1.2.6 | lcl_NC_013198_1_prot_WP_014569667_1_1474 or lcl_NC_013198_1_prot_WP_024305740_1_2737 | -